De Novo Triacylglycerol Biosynthesis TG(18:3(9Z,12Z,15Z)/22:4(7Z,10Z,13Z,16Z)/24:1(15Z)) (SMP0091269, PW092289)

Organism: Rattus norvegicus
Category: Metabolic

Summary
A triglyceride (TG, triacylglycerol, TAG, or triacylglyceride) is an ester derived from glycerol and three fatty acids. Triglycerides are the main constituents of body fat in humans and other animals, as well as vegetable fat. They are also present in the blood to enable the bidirectional transference of adipose fat and blood glucose from the liver, and are a major component of human skin oils (Wikipedia). De novo biosynthesis of triglycerides is also known as the phosphatidic acid pathway, and it is mainly associated with the liver and adipose tissue. All membrane-localized enzymes are coloured dark green in the image. First, dihydroxyacetone phosphate (or glycerone phosphate) from glycolysis is used by the cytosolic enzyme glycerol-3-phosphate dehydrogenase [NAD(+)] to synthesize sn-glycerol 3-phosphate. Second, the mitochondrial outer membrane enzyme glycerol-3-phosphate acyltransferase esterifies an acyl-group to the sn-1 position of sn-glycerol 3-phosphate to form 1-acyl-sn-glycerol 3-phosphate (lysophosphatidic acid or LPA). The next three steps are localized to the endoplasmic reticulum membrane. The enzyme 1-acyl-sn-glycerol-3-phosphate acyltransferase converts LPA into phosphatidic acid (1,2-diacyl-sn-glycerol 3-phosphate) by esterifying an acyl-group to the sn-2 position of the glycerol backbone. Next, magnesium-dependent phosphatidate phosphatase catalyzes the conversion of phosphatidic acid into diacylglycerol. Last, the enzyme diacylglycerol O-acyltransferase synthesizes triacylglycerol from diacylglycerol and a fatty acyl-CoA.

Proteins
Glycerol-3-phosphate dehydrogenase [NAD(+)] (Gpd1l, D3ZAP9); Glycerol-3-phosphate acyltransferase 2, mitochondrial (Gpat2, D3ZI76); 1-acylglycerol-3-phosphate O-acyltransferase 1; Lipin 2; Diacylglycerol O-acyltransferase 1 (Dgat1, Q9ERM3)

Metabolites
Adrenoyl-CoA; Coenzyme A; DG(18:3(9Z,12Z,15Z)/22:4(7Z,10Z,13Z,16Z)/0:0); Dihydroxyacetone phosphate; Glycerol 3-phosphate; Hydrogen Ion; LPA(18:3(9Z,12Z,15Z)/0:0); NAD; NADH; Nervonoyl-CoA; PA(18:3(9Z,12Z,15Z)/22:4(7Z,10Z,13Z,16Z)); Phosphate; TG(18:3(9Z,12Z,15Z)/22:4(7Z,10Z,13Z,16Z)/24:1(15Z)); Water; alpha-Linolenoyl-CoA

Reactions and transport
1. NADH + Dihydroxyacetone phosphate + Hydrogen Ion => NAD + Glycerol 3-phosphate; catalysed by Glycerol-3-phosphate dehydrogenase [NAD(+)], cytoplasmic (Gpd1l)
2. alpha-Linolenoyl-CoA + Glycerol 3-phosphate => Coenzyme A + LPA(18:3(9Z,12Z,15Z)/0:0); catalysed by Glycerol-3-phosphate acyltransferase 2, mitochondrial (Gpat2)
3. Transport: LPA(18:3(9Z,12Z,15Z)/0:0) [Mitochondrial Outer Membrane] => LPA(18:3(9Z,12Z,15Z)/0:0) [Endoplasmic Reticulum Membrane]
4. LPA(18:3(9Z,12Z,15Z)/0:0) + Adrenoyl-CoA => Coenzyme A + PA(18:3(9Z,12Z,15Z)/22:4(7Z,10Z,13Z,16Z)); catalysed by 1-acylglycerol-3-phosphate O-acyltransferase 1
5. Water + PA(18:3(9Z,12Z,15Z)/22:4(7Z,10Z,13Z,16Z)) => DG(18:3(9Z,12Z,15Z)/22:4(7Z,10Z,13Z,16Z)/0:0) + Phosphate; catalysed by Lipin 2
6. Nervonoyl-CoA + DG(18:3(9Z,12Z,15Z)/22:4(7Z,10Z,13Z,16Z)/0:0) => Coenzyme A + TG(18:3(9Z,12Z,15Z)/22:4(7Z,10Z,13Z,16Z)/24:1(15Z)); catalysed by Diacylglycerol O-acyltransferase (Dgat1)

Linked pathways
Glycolysis via Dihydroxyacetone phosphate